AGORA2 Escherichia coli O08: Arginine and proline metabolism
Organism: Escherichia coli O08
44 reactions and 63 genes.

reaction | equation | compartment | EC | gene rule | PMID
1-Pyrroline-4-hydroxy-2-carboxylate aminohydrolase (decyclizing) | 1-Pyrroline-4-hydroxy-2-carboxylate + H2O + H+ <-> 2,5-Dioxopentanoate + Ammonium | cytosol | 3.5.4.22 | C202_RS22080 | -
5-deoxyadenosine nuclosidase | 5-Deoxyadenosine + H2O -> 5-deoxyribose + Adenine | cytosol | - | - | -
Trans-aconitate methyltransferase | trans-Aconitate + S-Adenosyl-L-methionine -> E-3-carboxy-2-pentenedioate 6-methyl ester + S-Adenosyl-L-homocysteine | cytosol | 2.1.1.144 | WP_001286559.1 or C202_RS16810 | -
S-Adenosyl-L-methionine:[myelin-basic-protein]-arginine N-omega methyltransferase | S-Adenosyl-L-methionine + [Myeline basic protein] L-arginine <-> S-Adenosyl-L-homocysteine + H+ + [Myeline basic protein] N(omega)-methyl-L-arginine | cytosol | - | WP_000096011.1 | -
acetylornithine transaminase | N(2)-acetyl-L-ornithine + 2-Oxoglutarate <-> 2-acetamido-5-oxopentanoate + L-glutamate | cytosol | 2.6.1.11 | 1227814.3.3968_7.peg | -
glutamate 5-kinase | ATP + L-glutamate -> ADP + L-Glutamate 5-phosphate | cytosol | 2.7.2.11 | 1227814.3.256.peg | -
Glutamate-5-semialdehyde dehydrogenase, reversible | L-Glutamate 5-phosphate + H+ + NADPH <-> L-Glutamate 5-semialdehyde + NADP+ + phosphate | cytosol | 1.2.1.41 | 1227814.3.257.peg | -
ornithine transacetylase | N(2)-acetyl-L-ornithine + L-glutamate <-> N-acetyl-L-glutamate(2-) + Ornithine | cytosol | 2.3.1.35 | 1227814.3.3967_17.peg | -
acetylglutamate kinase | N-acetyl-L-glutamate(2-) + ATP -> N-acetyl-L-gamma-glutamyl phosphate(3-) + ADP | cytosol | 2.7.2.8 | (WP_001295507.1 or C202_RS04850) or (C202_RS04850 or WP_001295507.1) | -
L-Arginine:glycine amidinotransferase | 4-Aminobutanoate + L-arginine <-> 4-Guanidinobutanoate + Ornithine | cytosol | - | C202_RS20200 or C202_RS04910 or C202_RS12335 or C202_RS23915 | -
4-Guanidinobutanoate amidinohydrolase | 4-Guanidinobutanoate + H2O <-> 4-Aminobutanoate + Urea | cytosol | - | C202_RS22435 or WP_001299008.1 | -
Adenosylmethionine Decarboxylase | S-Adenosyl-L-methionine + H+ -> S-Adenosylmethioninamine + CO2 | cytosol | 4.1.1.50 | C202_RS23395 | -
allophanate hydrolase | Allophanate + H2O + 3 H+ -> 2 CO2 + 2 Ammonium | cytosol | 3.5.1.54 | C202_RS20730 and C202_RS20735 | -
amidase | 4-Guanidinobutanamide + H2O -> 4-Guanidinobutanoate + Ammonium | cytosol | 3.5.1.4 | C202_RS22825 | -
amidase | H2O + 2-Phenylacetamide -> Ammonium + phenylacetate | cytosol | 3.5.1.4 | C202_RS22825 | -
amidase | Acetamide + H2O -> Acetate + Ammonium | cytosol | 3.5.1.4 | C202_RS22825 | -
amidase | Acrylamide + H2O -> acrylate + Ammonium | cytosol | 3.5.1.4 | C202_RS22825 | -
arginine decarboxylase | L-arginine + H+ -> agmatinium(2+) + CO2 | cytosol | 4.1.1.19 | C202_RS03765 or C202_RS09955 or (WP_000978647.1 or WP_001300904.1) | -
agmatinase | agmatinium(2+) + H2O -> Putrescine + Urea | cytosol | 3.5.3.11 | WP_000105566.1 or C202_RS09960 | -
Spermidine:putrescine 4-aminobutyltransferase | Putrescine + Spermidine <-> trimethylenediaminium + Homospermidine | cytosol | - | WP_001297633.1 or C202_RS04955 | -
Putrescine:putrescine 4-aminobutyltransferase (ammonia-forming) | 2 Putrescine <-> Homospermidine + Ammonium | cytosol | - | C202_RS04955 or WP_001297633.1 | -
Putrescine Transaminase | 2-Oxoglutarate + Putrescine -> 4-Aminobutanal + L-glutamate | cytosol | 2.6.1.29 | C202_RS09190 or WP_001297164.1 | -
Arginine racemase | L-arginine <-> D-arginine | cytosol | - | C202_RS05425 or C202_RS12835 | -
Arginine succinyltransferase | L-arginine + Succinyl-CoA -> CoA + H+ + N2-Succinyl-L-arginine | cytosol | 2.3.1.109 | WP_000989414.1 or C202_RS15790 | -
Succinylarginine dihydrolase | 2 H2O + 2 H+ + N2-Succinyl-L-arginine -> CO2 + 2 Ammonium + N2-Succinyl-L-ornithine | cytosol | 2.6.1.69 | C202_RS15800 or WP_000995012.1 | -
Succinylornithine transaminase | 2-Oxoglutarate + N2-Succinyl-L-ornithine -> L-glutamate + N2-Succinyl-L-glutamate 5-semialdehyde | cytosol | 2.6.1.81 | C202_RS15785 | -
Succinylglutamic semialdehyde dehydrogenase | H2O + NAD+ + N2-Succinyl-L-glutamate 5-semialdehyde -> 2 H+ + NADH + N2-Succinyl-L-glutamate | cytosol | 1.2.1.71 | C202_RS15795 | -
Succinylglutamate desuccinylase | H2O + N2-Succinyl-L-glutamate -> L-glutamate + Succinate | cytosol | 3.5.1.96 | (C202_RS15805 or WP_032319322.1) or (WP_032319322.1 or C202_RS15805) | -
Carbamate kinase | ATP + CO2 + Ammonium -> ADP + Carbamoyl phosphate + 2 H+ | cytosol | - | C202_RS22485 or WP_000855388.1 or WP_001775943.1 or C202_RS21560 | -
N-acetylornithine carbamoyltransferase | N(2)-acetyl-L-ornithine + Carbamoyl phosphate -> N-Acetyl-L-citrulline + phosphate | cytosol | 2.1.3.9 | C202_RS09970 or WP_000098614.1 or C202_RS12330 or WP_000087280.1 | -
Creatinine iminohydrolase | creatinine + H2O + H+ <-> N-Methylhydantoin + Ammonium | cytosol | - | WP_001176295.1 or C202_RS17990 | -
L-Erythro-4-Hydroxyglutamate:2-Oxoglutarate Aminotransferase | 2-Oxoglutarate + erythro-4-hydroxy-L-glutamate(1-) -> 4-hydroxy-2-oxoglutarate(2-) + L-glutamate | cytosol | 2.6.1.1 | C202_RS19685 | -
2-dehydro-3-deoxy-phosphogluconate aldolase | 4-hydroxy-2-oxoglutarate(2-) <-> glyoxylate + Pyruvate | cytosol | 4.1.2.14 | (C202_RS15255 and C202_RS15255) or C202_RS15255 | -
gamma-glutamyl-gamma aminobutyric acid dehydrogenase | gamma-glutamyl-gamma-butyraldehyde + H2O + NADP+ <-> gamma-glutamyl-gamma aminobutyric acid + 2 H+ + NADPH | cytosol | 1.2.1.- | C202_RS17865 or (WP_001289165.1 or WP_000799956.1 or C202_RS07540) | -
Gamma-glutamyl-gamma aminobutyric acid dehydrogenase, NAD | gamma-glutamyl-gamma-butyraldehyde + H2O + NAD+ <-> gamma-glutamyl-gamma aminobutyric acid + 2 H+ + NADH | cytosol | 1.2.1.- | C202_RS17865 or (C202_RS07540 or WP_000799956.1 or WP_001289165.1) | -
methylthioadenosine nucleosidase | 5-Methylthioadenosine + H2O -> 5-Methylthio-D-ribose + Adenine | cytosol | 3.2.2.16 | C202_RS23195 and C202_RS23195 | -
L-ProlineNADP+ 5-oxidoreductase | NADP+ + L-proline <-> 1-Pyrroline-5-carboxylate + 2 H+ + NADPH | cytosol | 1.5.1.2 | WP_001295331.1 or C202_RS22225 | -
L-ProlineNAD+ 5-Oxidoreductase | NAD+ + L-proline -> 1-Pyrroline-5-carboxylate + 2 H+ + NADH | cytosol | 1.5.1.2, 1.5.99.8 | C202_RS22225 or WP_001295331.1 | -
Proline Dehydrogenase | FAD + L-proline -> 1-Pyrroline-5-carboxylate + FADH2 + H+ | cytosol | 1.5.-.-, 1.5.99.8 | C202_RS19255 | -
Proline dehydrogenase (trans-4-Hydroxy-L-proline) | trans-4-hydroxy-L-proline + FAD <-> L-1-Pyrroline-3-hydroxy-5-carboxylate + FADH2 + H+ | cytosol | 1.5.99.8 | C202_RS19255 | -
Glutathionylspermidine amidase | Glutathionylspermidine + H2O -> Reduced glutathione + Spermidine | cytosol | 3.5.1.78 | C202_RS09570 | -
Glutathionylspermidine synthetase | ATP + Reduced glutathione + Spermidine -> ADP + Glutathionylspermidine + H+ + phosphate | cytosol | 6.3.1.8 | C202_RS09570 | -
Spermidine acetyltransferase | Acetyl-CoA + Spermidine -> N(1)-acetylspermidinium(2+) + CoA + H+ | cytosol | 2.3.1.57 | WP_001138581.1 or C202_RS16625 | -
Spermidine acetyltransferase (N8) | Acetyl-CoA + Spermidine -> CoA + H+ + N(8)-acetylspermidinium(2+) | cytosol | 2.3.1.57, 2.6.1.29 | C202_RS16625 or WP_001138581.1 | -

Genes: C202_RS22080, C202_RS22435, WP_001299008.1, WP_001295507.1, C202_RS04850, C202_RS09970, WP_000098614.1, C202_RS12330, WP_000087280.1, WP_001286559.1, C202_RS16810, 1227814.3.3968_7.peg, C202_RS23395, WP_000105566.1, C202_RS09960, C202_RS20730, C202_RS20735, C202_RS22825, C202_RS20200, C202_RS04910, C202_RS12335, C202_RS23915, C202_RS03765, C202_RS09955, WP_000978647.1, WP_001300904.1, C202_RS05425, C202_RS12835, WP_000989414.1, C202_RS15790, C202_RS22485, WP_000855388.1, WP_001775943.1, C202_RS21560, WP_001176295.1, C202_RS17990, C202_RS15255, C202_RS19685, 1227814.3.257.peg, C202_RS17865, WP_001289165.1, WP_000799956.1, C202_RS07540, 1227814.3.256.peg, C202_RS09570, WP_000096011.1, C202_RS23195, 1227814.3.3967_17.peg, WP_001295331.1, C202_RS22225, C202_RS19255, WP_001297633.1, C202_RS04955, C202_RS09190, WP_001297164.1, C202_RS15800, WP_000995012.1, C202_RS15805, WP_032319322.1, C202_RS15795, C202_RS15785, WP_001138581.1, C202_RS16625